AGORA 1.03 Streptococcus equinus ATCC 9812: Cholesterol metabolism
Organism: Streptococcus equinus ATCC 9812
3 reactions and 1 gene.

reaction | equation | compartment | EC | gene rule | PMID
DMATT: Dimethylallyltranstransferase | Dimethylallyl diphosphate + Isopentenyl diphosphate → Geranyl diphosphate + Diphosphate | cytosol | 2.5.1.1 | 525379.3.peg.1029 | -
GRTT: Geranyltranstransferase | Geranyl diphosphate + Isopentenyl diphosphate → Farnesyl diphosphate + Diphosphate | cytosol | 2.5.1.10 | 525379.3.peg.1029 | -
r0488: (R)-Mevalonate:NADP+ Oxidoreductase (Coa Acylating) | CoA + (R)-mevalonate + 2 NADP+ ⇌ 2 H+ + Hydroxymethylglutaryl-CoA + 2 NADPH | cytosol | - | - | -